AGORA2 Amazonia massiliensis MS4: Ascorbate and aldarate metabolism
Organism: Amazonia massiliensis MS4
3 reactions and 3 genes.

1. galactarate dehydratase, EC 4.2.1.42
   D-Galactarate => 5-Dehydro-4-deoxy-D-glucarate + H2O  (cytosol)
   Genes: Amazonia_massiliensis_MS4.RAST.CDS.3326
   MetaNetX MNXR2498

2. glucarate dehydratase, EC 4.2.1.40
   D-glucarate(2-) => 5-Dehydro-4-deoxy-D-glucarate + H2O  (cytosol)
   Genes: Amazonia_massiliensis_MS4.RAST.CDS.3327 or Amazonia_massiliensis_MS4.RAST.CDS.3340
   MetaNetX MNXR2675

3. D-glucarate hydro-lyase, EC 4.2.1.40
   D-glucarate(2-) => 2-Dehydro-3-deoxy-D-glucarate + H2O  (cytosol)
   Genes: Amazonia_massiliensis_MS4.RAST.CDS.3340 or Amazonia_massiliensis_MS4.RAST.CDS.3327
   MetaNetX MNXR17798

Genes: Amazonia_massiliensis_MS4.RAST.CDS.3326, Amazonia_massiliensis_MS4.RAST.CDS.3327, Amazonia_massiliensis_MS4.RAST.CDS.3340